A KEGG organism pathway
Organism: Escherichia coli O157:H7 Sakai (EHEC) (Prokaryotes > Bacteria > Enterobacteria > Escherichia)
The steps and any description are KEGG's general ones. This genome's genes are matched to them by orthology.

## Reaction sequence 1
(1) GTP => 2,5-Diamino-6-(5-phospho-D-ribosylamino)pyrimidin-4(3H)-one. GTP + 4 H2O <=> Formate + 2,5-Diamino-6-(5-phospho-D-ribosylamino)pyrimidin-4(3H)-one + 2 Orthophosphate (R00425, EC 3.5.4.25). Catalysed by GTP cyclohydrolase II: ribA (ECs_1850).
(2) 2,5-Diamino-6-(5-phospho-D-ribosylamino)pyrimidin-4(3H)-one => 5-Amino-6-(5'-phosphoribosylamino)uracil. 2,5-Diamino-6-(5-phospho-D-ribosylamino)pyrimidin-4(3H)-one + H2O <=> 5-Amino-6-(5'-phosphoribosylamino)uracil + Ammonia (R03459, EC 3.5.4.26). Catalysed by diaminohydroxyphosphoribosylaminopyrimidine deaminase / 5-amino-6-(5-phosphoribosylamino)uracil reductase: ribD (ECs_0467).
(3) 5-Amino-6-(5'-phosphoribosylamino)uracil => 5-Amino-6-(5'-phospho-D-ribitylamino)uracil. 5-Amino-6-(5'-phospho-D-ribitylamino)uracil + NADP+ <=> 5-Amino-6-(5'-phosphoribosylamino)uracil + NADPH + H+ (R03458, EC 1.1.1.193). Catalysed by diaminohydroxyphosphoribosylaminopyrimidine deaminase / 5-amino-6-(5-phosphoribosylamino)uracil reductase: ribD.
(4) 5-Amino-6-(5'-phospho-D-ribitylamino)uracil => 5-Amino-6-(1-D-ribitylamino)uracil. 5-Amino-6-(5'-phospho-D-ribitylamino)uracil + H2O <=> 5-Amino-6-(1-D-ribitylamino)uracil + Orthophosphate (R07280, EC 3.1.3.104). Catalysed by FMN hydrolase / 5-amino-6-(5-phospho-D-ribitylamino)uracil phosphatase: ybjI (ECs_0924); FMN hydrolase / 5-amino-6-(5-phospho-D-ribitylamino)uracil phosphatase: yigB (ECs_4742).
(5) New starting compound: D-Ribulose 5-phosphate => L-3,4-Dihydroxybutan-2-one 4-phosphate. D-Ribulose 5-phosphate <=> L-3,4-Dihydroxybutan-2-one 4-phosphate + Formate (R07281, EC 4.1.99.12). Catalysed by 3,4-dihydroxy 2-butanone 4-phosphate synthase: ribB (ECs_3929).
(6) 5-Amino-6-(1-D-ribitylamino)uracil + L-3,4-Dihydroxybutan-2-one 4-phosphate => 6,7-Dimethyl-8-(D-ribityl)lumazine. 5-Amino-6-(1-D-ribitylamino)uracil + L-3,4-Dihydroxybutan-2-one 4-phosphate <=> 6,7-Dimethyl-8-(D-ribityl)lumazine + 2 H2O + Orthophosphate (R04457, EC 2.5.1.78). Catalysed by 6,7-dimethyl-8-ribityllumazine synthase: ribE (ECs_0468).
(7) 6,7-Dimethyl-8-(D-ribityl)lumazine => Riboflavin. 2 6,7-Dimethyl-8-(D-ribityl)lumazine <=> Riboflavin + 5-Amino-6-(1-D-ribitylamino)uracil (R00066, EC 2.5.1.9). Catalysed by riboflavin synthase: ribC (ECs_2371).
(8) Riboflavin => FMN. ATP + Riboflavin <=> ADP + FMN (R00549, EC 2.7.1.26). Catalysed by riboflavin kinase / FMN adenylyltransferase: ribF (ECs_0028).
(9) FMN => FAD. ATP + FMN <=> Diphosphate + FAD (R00161, EC 2.7.7.2). Catalysed by riboflavin kinase / FMN adenylyltransferase: ribF.

## Further reactions
- FMN => Riboflavin. FMN + H2O <=> Riboflavin + Orthophosphate (R00548, EC 3.1.3.102, 3.1.3.2). Catalysed by 4-phytase / acid phosphatase: appA (ECs_1136); acid phosphatase (class B): aphA (ECs_5037); FMN hydrolase / 5-amino-6-(5-phospho-D-ribitylamino)uracil phosphatase: ybjI; FMN hydrolase / 5-amino-6-(5-phospho-D-ribitylamino)uracil phosphatase: yigB.
- Riboflavin => Reduced riboflavin. Reduced riboflavin + NADP+ <=> Riboflavin + NADPH + H+ (R05707, EC 1.5.1.41). Catalysed by NAD(P)H-flavin reductase: fre (ECs_4772).
- FMN => Reduced FMN. Reduced FMN + NAD+ <=> FMN + NADH + H+ (R05705, EC 1.5.1.41). Catalysed by NAD(P)H-flavin reductase: fre.
- Dimethylallyl phosphate + Reduced FMN => Prenylated FMNH2. Dimethylallyl phosphate + Reduced FMN <=> Prenylated FMNH2 + Orthophosphate (R11225, EC 2.5.1.129). Catalysed by flavin prenyltransferase: ubiX (ECs_3195), kpdB (ECs_3593).
- FMN => Reduced FMN. Reduced FMN + NADP+ <=> FMN + NADPH + H+ (R05706, EC 1.5.1.38). Catalysed by FMN reductase: ssuE (ECs_1020).
- Riboflavin => Reduced riboflavin. Reduced riboflavin + NAD+ <=> Riboflavin + NADH + H+ (R09750, EC 1.5.1.41). Catalysed by NAD(P)H-flavin reductase: fre.
- Dimethylallyl diphosphate => Dimethylallyl phosphate. Dimethylallyl diphosphate + H2O <=> Dimethylallyl phosphate + Orthophosphate (R12896, EC 3.6.1.-). Catalysed by ADP-ribose diphosphatase: nudF (ECs_3922); phosphatase NudJ: nudJ (ECs_1606).
- Prenol => Dimethylallyl phosphate. Prenol + ATP <=> Dimethylallyl phosphate + ADP (R12897, EC 2.7.1.-). Catalysed by hydroxyethylthiazole kinase: thiM (ECs_2907).

Name of this pathway: Riboflavin metabolism - Escherichia coli O157:H7 Sakai (EHEC)
KEGG pathway ecs00740
Class: Metabolism > Metabolism of cofactors and vitamins

## Modules complete in this genome
- Riboflavin biosynthesis, plants and bacteria, GTP => riboflavin/FMN/FAD (M00125)
